Pathway: Metabolic pathways - Sarcophilus harrisii (Tasmanian devil) (part 1 of 13)
KEGG pathway shr01100
Organism: Sarcophilus harrisii (Tasmanian devil) (Eukaryotes > Animals > Mammals > other Metatheria)
Projected from a reference pathway through KEGG orthologs, so not all of it need apply to this organism.
Class: Pathway map

beta-Oxidation (module M00087, complete in this genome)
1) Palmitoyl-CoA <=> trans-Hexadec-2-enoyl-CoA. Palmitoyl-CoA + FAD <=> trans-Hexadec-2-enoyl-CoA + FADH2 (R01279, EC 1.3.3.6, 1.3.8.7, 1.3.8.8, 1.3.8.9). Catalysed by acyl-CoA oxidase: 100926515, 100926778, ACOX1 (105750394); acyl-CoA dehydrogenase: ACADM (100927873); long-chain-acyl-CoA dehydrogenase: ACADL (100914644); very long chain acyl-CoA dehydrogenase: 100925698, ACADVL (100931501).
2) trans-Hexadec-2-enoyl-CoA <=> (S)-3-Hydroxyhexadecanoyl-CoA. (S)-3-Hydroxyhexadecanoyl-CoA <=> trans-Hexadec-2-enoyl-CoA + H2O (R04738, EC 4.2.1.17). Catalysed by enoyl-CoA hydratase: ECHS1 (100934811); enoyl-CoA hydratase / 3-hydroxyacyl-CoA dehydrogenase / 3,2-trans-enoyl-CoA isomerase: EHHADH (100913272); enoyl-CoA hydratase / long-chain 3-hydroxyacyl-CoA dehydrogenase: HADHA (100928252).
3) (S)-3-Hydroxyhexadecanoyl-CoA <=> 3-Oxopalmitoyl-CoA. (S)-3-Hydroxyhexadecanoyl-CoA + NAD+ <=> 3-Oxopalmitoyl-CoA + NADH + H+ (R04737, EC 1.1.1.211, 1.1.1.35). Catalysed by 3-hydroxyacyl-CoA dehydrogenase: HADH (100933168); enoyl-CoA hydratase / 3-hydroxyacyl-CoA dehydrogenase / 3,2-trans-enoyl-CoA isomerase: EHHADH; enoyl-CoA hydratase / long-chain 3-hydroxyacyl-CoA dehydrogenase: HADHA.
4) 3-Oxopalmitoyl-CoA <=> Tetradecanoyl-CoA + Acetyl-CoA. Tetradecanoyl-CoA + Acetyl-CoA <=> CoA + 3-Oxopalmitoyl-CoA (R03991, EC 2.3.1.16). Catalysed by acetyl-CoA acyltransferase 2: ACAA2 (100919041); acetyl-CoA acyltransferase: HADHB (100926185); acetyl-CoA acyltransferase 1: ACAA1 (100932858).
5) Tetradecanoyl-CoA <=> trans-Tetradec-2-enoyl-CoA. Tetradecanoyl-CoA + FAD <=> trans-Tetradec-2-enoyl-CoA + FADH2 (R03990, EC 1.3.3.6, 1.3.8.7, 1.3.8.8, 1.3.8.9). Catalysed by acyl-CoA oxidase: 100926515, 100926778, ACOX1; acyl-CoA dehydrogenase: ACADM; long-chain-acyl-CoA dehydrogenase: ACADL; very long chain acyl-CoA dehydrogenase: 100925698, ACADVL.
6) trans-Tetradec-2-enoyl-CoA <=> (S)-3-Hydroxytetradecanoyl-CoA. (S)-3-Hydroxytetradecanoyl-CoA <=> trans-Tetradec-2-enoyl-CoA + H2O (R04740, EC 4.2.1.17). Catalysed by enoyl-CoA hydratase: ECHS1; enoyl-CoA hydratase / 3-hydroxyacyl-CoA dehydrogenase / 3,2-trans-enoyl-CoA isomerase: EHHADH; enoyl-CoA hydratase / long-chain 3-hydroxyacyl-CoA dehydrogenase: HADHA.
7) (S)-3-Hydroxytetradecanoyl-CoA <=> 3-Oxotetradecanoyl-CoA. (S)-3-Hydroxytetradecanoyl-CoA + NAD+ <=> 3-Oxotetradecanoyl-CoA + NADH (R04739, EC 1.1.1.211, 1.1.1.35). Catalysed by 3-hydroxyacyl-CoA dehydrogenase: HADH; enoyl-CoA hydratase / 3-hydroxyacyl-CoA dehydrogenase / 3,2-trans-enoyl-CoA isomerase: EHHADH; enoyl-CoA hydratase / long-chain 3-hydroxyacyl-CoA dehydrogenase: HADHA.
8) 3-Oxotetradecanoyl-CoA <=> Lauroyl-CoA + Acetyl-CoA. Lauroyl-CoA + Acetyl-CoA <=> CoA + 3-Oxotetradecanoyl-CoA (R03858, EC 2.3.1.16). Catalysed by acetyl-CoA acyltransferase 2: ACAA2; acetyl-CoA acyltransferase: HADHB; acetyl-CoA acyltransferase 1: ACAA1.
9) Lauroyl-CoA <=> 2-trans-Dodecenoyl-CoA. Lauroyl-CoA + FAD <=> 2-trans-Dodecenoyl-CoA + FADH2 (R03857, EC 1.3.3.6, 1.3.8.7, 1.3.8.8). Catalysed by acyl-CoA oxidase: 100926515, 100926778, ACOX1; acyl-CoA dehydrogenase: ACADM; long-chain-acyl-CoA dehydrogenase: ACADL.
10) 2-trans-Dodecenoyl-CoA <=> (S)-3-Hydroxydodecanoyl-CoA. (S)-3-Hydroxydodecanoyl-CoA <=> 2-trans-Dodecenoyl-CoA + H2O (R04170, EC 4.2.1.17). Catalysed by enoyl-CoA hydratase: ECHS1; enoyl-CoA hydratase / 3-hydroxyacyl-CoA dehydrogenase / 3,2-trans-enoyl-CoA isomerase: EHHADH; enoyl-CoA hydratase / long-chain 3-hydroxyacyl-CoA dehydrogenase: HADHA.
11) (S)-3-Hydroxydodecanoyl-CoA <=> 3-Oxododecanoyl-CoA. (S)-3-Hydroxydodecanoyl-CoA + NAD+ <=> 3-Oxododecanoyl-CoA + NADH + H+ (R04741, EC 1.1.1.211, 1.1.1.35). Catalysed by 3-hydroxyacyl-CoA dehydrogenase: HADH; enoyl-CoA hydratase / 3-hydroxyacyl-CoA dehydrogenase / 3,2-trans-enoyl-CoA isomerase: EHHADH; enoyl-CoA hydratase / long-chain 3-hydroxyacyl-CoA dehydrogenase: HADHA.
12) 3-Oxododecanoyl-CoA <=> Decanoyl-CoA + Acetyl-CoA. Decanoyl-CoA + Acetyl-CoA <=> CoA + 3-Oxododecanoyl-CoA (R04742, EC 2.3.1.16). Catalysed by acetyl-CoA acyltransferase 2: ACAA2; acetyl-CoA acyltransferase: HADHB; acetyl-CoA acyltransferase 1: ACAA1.
13) Decanoyl-CoA <=> trans-Dec-2-enoyl-CoA. Decanoyl-CoA + FAD <=> trans-Dec-2-enoyl-CoA + FADH2 (R04754, EC 1.3.3.6, 1.3.8.7, 1.3.8.8). Catalysed by acyl-CoA oxidase: 100926515, 100926778, ACOX1; acyl-CoA dehydrogenase: ACADM; long-chain-acyl-CoA dehydrogenase: ACADL.
14) trans-Dec-2-enoyl-CoA <=> (S)-Hydroxydecanoyl-CoA. (S)-Hydroxydecanoyl-CoA <=> trans-Dec-2-enoyl-CoA + H2O (R04744, EC 4.2.1.17). Catalysed by enoyl-CoA hydratase: ECHS1; enoyl-CoA hydratase / 3-hydroxyacyl-CoA dehydrogenase / 3,2-trans-enoyl-CoA isomerase: EHHADH; enoyl-CoA hydratase / long-chain 3-hydroxyacyl-CoA dehydrogenase: HADHA.
15) (S)-Hydroxydecanoyl-CoA <=> 3-Oxodecanoyl-CoA. (S)-Hydroxydecanoyl-CoA + NAD+ <=> 3-Oxodecanoyl-CoA + NADH + H+ (R04743, EC 1.1.1.211, 1.1.1.35). Catalysed by 3-hydroxyacyl-CoA dehydrogenase: HADH; enoyl-CoA hydratase / 3-hydroxyacyl-CoA dehydrogenase / 3,2-trans-enoyl-CoA isomerase: EHHADH; enoyl-CoA hydratase / long-chain 3-hydroxyacyl-CoA dehydrogenase: HADHA.
16) 3-Oxodecanoyl-CoA <=> Octanoyl-CoA + Acetyl-CoA. Octanoyl-CoA + Acetyl-CoA <=> CoA + 3-Oxodecanoyl-CoA (R03778, EC 2.3.1.16). Catalysed by acetyl-CoA acyltransferase 2: ACAA2; acetyl-CoA acyltransferase: HADHB; acetyl-CoA acyltransferase 1: ACAA1.
17) Octanoyl-CoA <=> trans-Oct-2-enoyl-CoA. Octanoyl-CoA + FAD <=> trans-Oct-2-enoyl-CoA + FADH2 (R03777, EC 1.3.3.6, 1.3.8.7, 1.3.8.8). Catalysed by acyl-CoA oxidase: 100926515, 100926778, ACOX1; acyl-CoA dehydrogenase: ACADM; long-chain-acyl-CoA dehydrogenase: ACADL.
18) trans-Oct-2-enoyl-CoA <=> (S)-3-Hydroxyoctanoyl-CoA. (S)-3-Hydroxyoctanoyl-CoA <=> trans-Oct-2-enoyl-CoA + H2O (R04746, EC 4.2.1.17). Catalysed by enoyl-CoA hydratase: ECHS1; enoyl-CoA hydratase / 3-hydroxyacyl-CoA dehydrogenase / 3,2-trans-enoyl-CoA isomerase: EHHADH; enoyl-CoA hydratase / long-chain 3-hydroxyacyl-CoA dehydrogenase: HADHA.
19) (S)-3-Hydroxyoctanoyl-CoA <=> 3-Oxooctanoyl-CoA. (S)-3-Hydroxyoctanoyl-CoA + NAD+ <=> 3-Oxooctanoyl-CoA + NADH + H+ (R04745, EC 1.1.1.211, 1.1.1.35). Catalysed by 3-hydroxyacyl-CoA dehydrogenase: HADH; enoyl-CoA hydratase / 3-hydroxyacyl-CoA dehydrogenase / 3,2-trans-enoyl-CoA isomerase: EHHADH; enoyl-CoA hydratase / long-chain 3-hydroxyacyl-CoA dehydrogenase: HADHA.
20) 3-Oxooctanoyl-CoA <=> Hexanoyl-CoA + Acetyl-CoA. Hexanoyl-CoA + Acetyl-CoA <=> CoA + 3-Oxooctanoyl-CoA (R04747, EC 2.3.1.16). Catalysed by acetyl-CoA acyltransferase 2: ACAA2; acetyl-CoA acyltransferase: HADHB; acetyl-CoA acyltransferase 1: ACAA1.
21) Hexanoyl-CoA <=> trans-Hex-2-enoyl-CoA. Hexanoyl-CoA + FAD <=> trans-Hex-2-enoyl-CoA + FADH2 (R04751, EC 1.3.3.6, 1.3.8.1, 1.3.8.5, 1.3.8.7, 1.3.8.8). Catalysed by acyl-CoA oxidase: 100926515, 100926778, ACOX1; butyryl-CoA dehydrogenase: ACADS (100917746); acyl-CoA dehydrogenase: ACADM; long-chain-acyl-CoA dehydrogenase: ACADL; short-chain 2-methylacyl-CoA dehydrogenase: ACADSB (100925751).
22) trans-Hex-2-enoyl-CoA <=> (S)-Hydroxyhexanoyl-CoA. (S)-Hydroxyhexanoyl-CoA <=> trans-Hex-2-enoyl-CoA + H2O (R04749, EC 4.2.1.17). Catalysed by enoyl-CoA hydratase: ECHS1; enoyl-CoA hydratase / 3-hydroxyacyl-CoA dehydrogenase / 3,2-trans-enoyl-CoA isomerase: EHHADH; enoyl-CoA hydratase / long-chain 3-hydroxyacyl-CoA dehydrogenase: HADHA.
23) (S)-Hydroxyhexanoyl-CoA <=> 3-Oxohexanoyl-CoA. (S)-Hydroxyhexanoyl-CoA + NAD+ <=> 3-Oxohexanoyl-CoA + NADH + H+ (R04748, EC 1.1.1.211, 1.1.1.35). Catalysed by 3-hydroxyacyl-CoA dehydrogenase: HADH; enoyl-CoA hydratase / 3-hydroxyacyl-CoA dehydrogenase / 3,2-trans-enoyl-CoA isomerase: EHHADH; enoyl-CoA hydratase / long-chain 3-hydroxyacyl-CoA dehydrogenase: HADHA.
24) 3-Oxohexanoyl-CoA <=> Butanoyl-CoA + Acetyl-CoA. Acetyl-CoA + Butanoyl-CoA <=> CoA + 3-Oxohexanoyl-CoA (R01177, EC 2.3.1.16, 2.3.1.9). Catalysed by acetyl-CoA C-acetyltransferase: ACAT2 (100913429), ACAT1 (100925426); acetyl-CoA acyltransferase 2: ACAA2; acetyl-CoA acyltransferase: HADHB; acetyl-CoA acyltransferase 1: ACAA1.
25) Butanoyl-CoA <=> Crotonoyl-CoA. Butanoyl-CoA + FAD <=> FADH2 + Crotonoyl-CoA (R01175, EC 1.3.3.6, 1.3.8.1, 1.3.8.7). Catalysed by acyl-CoA oxidase: 100926515, 100926778, ACOX1; butyryl-CoA dehydrogenase: ACADS; acyl-CoA dehydrogenase: ACADM; short-chain 2-methylacyl-CoA dehydrogenase: ACADSB.
26) Crotonoyl-CoA <=> (S)-3-Hydroxybutanoyl-CoA. (S)-3-Hydroxybutanoyl-CoA <=> Crotonoyl-CoA + H2O (R03026, EC 4.2.1.17). Catalysed by enoyl-CoA hydratase: ECHS1; enoyl-CoA hydratase / 3-hydroxyacyl-CoA dehydrogenase / 3,2-trans-enoyl-CoA isomerase: EHHADH; enoyl-CoA hydratase / long-chain 3-hydroxyacyl-CoA dehydrogenase: HADHA.
27) (S)-3-Hydroxybutanoyl-CoA <=> Acetoacetyl-CoA. (S)-3-Hydroxybutanoyl-CoA + NAD+ <=> Acetoacetyl-CoA + NADH + H+ (R01975, EC 1.1.1.35). Catalysed by 3-hydroxyacyl-CoA dehydrogenase: HADH; enoyl-CoA hydratase / 3-hydroxyacyl-CoA dehydrogenase / 3,2-trans-enoyl-CoA isomerase: EHHADH.
28) Acetoacetyl-CoA <=> Acetyl-CoA. 2 Acetyl-CoA <=> CoA + Acetoacetyl-CoA (R00238, EC 2.3.1.16, 2.3.1.9). Catalysed by acetyl-CoA C-acetyltransferase: ACAT2, ACAT1; acetyl-CoA acyltransferase 2: ACAA2; acetyl-CoA acyltransferase: HADHB; acetyl-CoA acyltransferase 1: ACAA1.

Fatty acid elongation in mitochondria (module M00085, complete in this genome)
1) Acyl-CoA + Acetyl-CoA => 3-Oxoacyl-CoA. Acyl-CoA + Acetyl-CoA <=> CoA + 3-Oxoacyl-CoA (R00391, EC 2.3.1.16). Catalysed by acetyl-CoA acyltransferase 2: ACAA2; acetyl-CoA acyltransferase: HADHB.
2) 3-Oxoacyl-CoA => (3S)-3-Hydroxyacyl-CoA. (3S)-3-Hydroxyacyl-CoA + NAD+ <=> 3-Oxoacyl-CoA + NADH + H+ (R01778, EC 1.1.1.211, 1.1.1.35). Catalysed by 3-hydroxyacyl-CoA dehydrogenase: HADH; enoyl-CoA hydratase / long-chain 3-hydroxyacyl-CoA dehydrogenase: HADHA.
3) (3S)-3-Hydroxyacyl-CoA => trans-2,3-Dehydroacyl-CoA. (3S)-3-Hydroxyacyl-CoA <=> trans-2,3-Dehydroacyl-CoA + H2O (R02685, EC 4.2.1.17). Catalysed by enoyl-CoA hydratase: ECHS1; enoyl-CoA hydratase / long-chain 3-hydroxyacyl-CoA dehydrogenase: HADHA.
4) trans-2,3-Dehydroacyl-CoA => Acyl-CoA. Acyl-CoA + NADP+ <=> trans-2,3-Dehydroacyl-CoA + NADPH + H+ (R07162, EC 1.3.1.38). Catalysed by mitochondrial enoyl-[acyl-carrier protein] reductase / trans-2-enoyl-CoA reductase: MECR (100917241).
5) From the substrate of step 1: Butanoyl-CoA + Acetyl-CoA <=> 3-Oxohexanoyl-CoA. Reaction R01177 (ACAT2, ACAT1, ACAA2, HADHB, ACAA1), as in step 24 of module M00087.
6) 3-Oxohexanoyl-CoA <=> (S)-Hydroxyhexanoyl-CoA. Reaction R04748 (HADH, EHHADH, HADHA), as in step 23 of module M00087.
7) (S)-Hydroxyhexanoyl-CoA <=> trans-Hex-2-enoyl-CoA. Reaction R04749 (ECHS1, EHHADH, HADHA), as in step 22 of module M00087.
8) trans-Hex-2-enoyl-CoA <=> Hexanoyl-CoA. trans-Hex-2-enoyl-CoA + NADPH + H+ <=> Hexanoyl-CoA + NADP+ (R06985, EC 1.3.1.38). Catalysed by mitochondrial enoyl-[acyl-carrier protein] reductase / trans-2-enoyl-CoA reductase: MECR.
9) Hexanoyl-CoA + Acetyl-CoA <=> 3-Oxooctanoyl-CoA. Reaction R04747 (ACAA2, HADHB, ACAA1), as in step 20 of module M00087.
10) 3-Oxooctanoyl-CoA <=> (S)-3-Hydroxyoctanoyl-CoA. Reaction R04745 (HADH, EHHADH, HADHA), as in step 19 of module M00087.
11) (S)-3-Hydroxyoctanoyl-CoA <=> trans-Oct-2-enoyl-CoA. Reaction R04746 (ECHS1, EHHADH, HADHA), as in step 18 of module M00087.
12) trans-Oct-2-enoyl-CoA <=> Octanoyl-CoA. Octanoyl-CoA + NADP+ <=> trans-Oct-2-enoyl-CoA + NADPH + H+ (R03776, EC 1.3.1.38). Catalysed by mitochondrial enoyl-[acyl-carrier protein] reductase / trans-2-enoyl-CoA reductase: MECR.
13) Octanoyl-CoA + Acetyl-CoA <=> 3-Oxodecanoyl-CoA. Reaction R03778 (ACAA2, HADHB, ACAA1), as in step 16 of module M00087.
14) 3-Oxodecanoyl-CoA <=> (S)-Hydroxydecanoyl-CoA. Reaction R04743 (HADH, EHHADH, HADHA), as in step 15 of module M00087.
15) (S)-Hydroxydecanoyl-CoA <=> trans-Dec-2-enoyl-CoA. Reaction R04744 (ECHS1, EHHADH, HADHA), as in step 14 of module M00087.
16) trans-Dec-2-enoyl-CoA <=> Decanoyl-CoA. Decanoyl-CoA + NADP+ <=> trans-Dec-2-enoyl-CoA + NADPH + H+ (R04753, EC 1.3.1.38). Catalysed by mitochondrial enoyl-[acyl-carrier protein] reductase / trans-2-enoyl-CoA reductase: MECR.
17) Decanoyl-CoA + Acetyl-CoA <=> 3-Oxododecanoyl-CoA. Reaction R04742 (ACAA2, HADHB, ACAA1), as in step 12 of module M00087.
18) 3-Oxododecanoyl-CoA <=> (S)-3-Hydroxydodecanoyl-CoA. Reaction R04741 (HADH, EHHADH, HADHA), as in step 11 of module M00087.
19) (S)-3-Hydroxydodecanoyl-CoA <=> 2-trans-Dodecenoyl-CoA. Reaction R04170 (ECHS1, EHHADH, HADHA), as in step 10 of module M00087.
20) 2-trans-Dodecenoyl-CoA <=> Lauroyl-CoA. Lauroyl-CoA + NADP+ <=> 2-trans-Dodecenoyl-CoA + NADPH + H+ (R03856, EC 1.3.1.38). Catalysed by mitochondrial enoyl-[acyl-carrier protein] reductase / trans-2-enoyl-CoA reductase: MECR.
21) Lauroyl-CoA + Acetyl-CoA <=> 3-Oxotetradecanoyl-CoA. Reaction R03858 (ACAA2, HADHB, ACAA1), as in step 8 of module M00087.
22) 3-Oxotetradecanoyl-CoA <=> (S)-3-Hydroxytetradecanoyl-CoA. Reaction R04739 (HADH, EHHADH, HADHA), as in step 7 of module M00087.
23) (S)-3-Hydroxytetradecanoyl-CoA <=> trans-Tetradec-2-enoyl-CoA. Reaction R04740 (ECHS1, EHHADH, HADHA), as in step 6 of module M00087.
24) trans-Tetradec-2-enoyl-CoA <=> Tetradecanoyl-CoA. Tetradecanoyl-CoA + NADP+ <=> trans-Tetradec-2-enoyl-CoA + NADPH + H+ (R03989, EC 1.3.1.38). Catalysed by mitochondrial enoyl-[acyl-carrier protein] reductase / trans-2-enoyl-CoA reductase: MECR.
25) Tetradecanoyl-CoA + Acetyl-CoA <=> 3-Oxopalmitoyl-CoA. Reaction R03991 (ACAA2, HADHB, ACAA1), as in step 4 of module M00087.
26) 3-Oxopalmitoyl-CoA <=> (S)-3-Hydroxyhexadecanoyl-CoA. Reaction R04737 (HADH, EHHADH, HADHA), as in step 3 of module M00087.
27) (S)-3-Hydroxyhexadecanoyl-CoA <=> trans-Hexadec-2-enoyl-CoA. Reaction R04738 (ECHS1, EHHADH, HADHA), as in step 2 of module M00087.
28) trans-Hexadec-2-enoyl-CoA <=> Palmitoyl-CoA. Palmitoyl-CoA + NADP+ <=> trans-Hexadec-2-enoyl-CoA + NADPH + H+ (R01278, EC 1.3.1.38). Catalysed by mitochondrial enoyl-[acyl-carrier protein] reductase / trans-2-enoyl-CoA reductase: MECR.

Cholesterol biosynthesis, FPP => cholesterol (module M00101, complete in this genome)
1) trans,trans-Farnesyl diphosphate <=> Presqualene diphosphate. 2 trans,trans-Farnesyl diphosphate <=> Diphosphate + Presqualene diphosphate (R00702, EC 2.5.1.21). Catalysed by farnesyl-diphosphate farnesyltransferase: FDFT1 (100920775).
2) Presqualene diphosphate <=> Squalene. Presqualene diphosphate + NADPH + H+ <=> Diphosphate + Squalene + NADP+ (R02872, EC 2.5.1.21). Catalysed by farnesyl-diphosphate farnesyltransferase: FDFT1.
3) Squalene <=> (S)-2,3-Epoxysqualene. Squalene + Oxygen + [Reduced NADPH---hemoprotein reductase] <=> (S)-2,3-Epoxysqualene + [Oxidized NADPH---hemoprotein reductase] + H2O (R02874, EC 1.14.14.17). Catalysed by squalene monooxygenase: SQLE (100918180).
4) (S)-2,3-Epoxysqualene <=> Lanosterol (R03199, EC 5.4.99.7). Catalysed by lanosterol synthase: LSS (100933933).
5) Lanosterol <=> 4,4-Dimethyl-5alpha-cholesta-8,14,24-trien-3beta-ol. Lanosterol + 3 [Reduced NADPH---hemoprotein reductase] + 3 Oxygen <=> 4,4-Dimethyl-5alpha-cholesta-8,14,24-trien-3beta-ol + Formate + 3 [Oxidized NADPH---hemoprotein reductase] + 4 H2O (R05640, EC 1.14.14.154). Catalysed by sterol 14alpha-demethylase: 100916047.
6) 4,4-Dimethyl-5alpha-cholesta-8,14,24-trien-3beta-ol <=> 14-Demethyllanosterol. 14-Demethyllanosterol + NADP+ <=> 4,4-Dimethyl-5alpha-cholesta-8,14,24-trien-3beta-ol + NADPH + H+ (R05639, EC 1.3.1.70). Catalysed by Delta14-sterol reductase: TM7SF2 (100935000); Delta14-sterol reductase (lamin-B receptor): LBR (100924570).
7) 14-Demethyllanosterol <=> 4alpha-Methylzymosterol-4-carboxylate. 14-Demethyllanosterol + 6 Ferrocytochrome b5 + 3 Oxygen + 6 H+ <=> 4alpha-Methylzymosterol-4-carboxylate + 6 Ferricytochrome b5 + 4 H2O (R07509, EC 1.14.18.9). Catalysed by methylsterol monooxygenase: MSMO1 (100927294).
8) 4alpha-Methylzymosterol-4-carboxylate <=> 3-Keto-4-methylzymosterol. 4alpha-Methylzymosterol-4-carboxylate + NADP+ <=> 3-Keto-4-methylzymosterol + NADPH + H+ + CO2 (R07494, EC 1.1.1.170). Catalysed by sterol-4alpha-carboxylate 3-dehydrogenase (decarboxylating): NSDHL (100914940).
9) 3-Keto-4-methylzymosterol <=> 4alpha-Methylzymosterol. 3-Keto-4-methylzymosterol + NADPH + H+ <=> 4alpha-Methylzymosterol + NADP+ (R07495, EC 1.1.1.270). Catalysed by 17beta-estradiol 17-dehydrogenase / 3beta-hydroxysteroid 3-dehydrogenase: HSD17B7 (100926227).
10) 4alpha-Methylzymosterol <=> 4alpha-Carboxy-5alpha-cholesta-8,24-dien-3beta-ol. 4alpha-Methylzymosterol + 6 Ferrocytochrome b5 + 3 Oxygen + 6 H+ <=> 4alpha-Carboxy-5alpha-cholesta-8,24-dien-3beta-ol + 6 Ferricytochrome b5 + 4 H2O (R12403, EC 1.14.18.9). Catalysed by methylsterol monooxygenase: MSMO1.
11) 4alpha-Carboxy-5alpha-cholesta-8,24-dien-3beta-ol <=> Zymosterone. 4alpha-Carboxy-5alpha-cholesta-8,24-dien-3beta-ol + NADP+ <=> Zymosterone + NADPH + H+ + CO2 (R12404, EC 1.1.1.170). Catalysed by sterol-4alpha-carboxylate 3-dehydrogenase (decarboxylating): NSDHL.
12) Zymosterone <=> Zymosterol. Zymosterone + NADPH + H+ <=> Zymosterol + NADP+ (R12405, EC 1.1.1.270). Catalysed by 17beta-estradiol 17-dehydrogenase / 3beta-hydroxysteroid 3-dehydrogenase: HSD17B7.
13) Zymosterol <=> 5alpha-Cholest-8-en-3beta-ol. Zymosterol + NADPH + H+ <=> 5alpha-Cholest-8-en-3beta-ol + NADP+ (R07498, EC 1.3.1.72). Catalysed by Delta24-sterol reductase: DHCR24 (100923525).
14) 5alpha-Cholest-8-en-3beta-ol <=> Lathosterol. Lathosterol <=> 5alpha-Cholest-8-en-3beta-ol (R03353, EC 5.3.3.5). Catalysed by cholestenol Delta-isomerase: EBP (100933447).
15) Lathosterol <=> 7-Dehydrocholesterol. Lathosterol + 2 Ferrocytochrome b5 + Oxygen + 2 H+ <=> 7-Dehydrocholesterol + 2 Ferricytochrome b5 + 2 H2O (R07215, EC 1.14.19.20). Catalysed by Delta7-sterol 5-desaturase: SC5D (100932949), 116419258.
16) 7-Dehydrocholesterol <=> Cholesterol. Cholesterol + NAD+ <=> 7-Dehydrocholesterol + NADH + H+ (R01451, EC 1.3.1.21). Catalysed by 7-dehydrocholesterol reductase: DHCR7 (111721517). Alternatively: Cholesterol + NADP+ <=> 7-Dehydrocholesterol + NADPH + H+ (R01456, EC 1.3.1.21). Catalysed by 7-dehydrocholesterol reductase: DHCR7.

Citrate cycle (TCA cycle, Krebs cycle) (module M00009, complete in this genome)
1) Acetyl-CoA + Oxaloacetate <=> Citrate. Citrate + CoA <=> Acetyl-CoA + H2O + Oxaloacetate (R00351, EC 2.3.3.1). Catalysed by citrate synthase: CS (100923189).
2) Citrate <=> Isocitrate. Citrate <=> cis-Aconitate + H2O (R01325, EC 4.2.1.3). Catalysed by aconitate hydratase: ACO1 (100919050), ACO2 (100923013). Then: Isocitrate <=> cis-Aconitate + H2O (R01900, EC 4.2.1.3). Catalysed by aconitate hydratase: ACO1, ACO2. Alternatively: Citrate <=> Isocitrate (R01324, EC 4.2.1.3). Catalysed by aconitate hydratase: ACO1, ACO2.
3) Isocitrate <=> 2-Oxoglutarate. Isocitrate + NADP+ <=> Oxalosuccinate + NADPH + H+ (R01899, EC 1.1.1.42). Catalysed by isocitrate dehydrogenase: IDH2 (100929098), IDH1 (100933478). Then: Oxalosuccinate <=> 2-Oxoglutarate + CO2 (R00268, EC 1.1.1.42). Catalysed by isocitrate dehydrogenase: IDH2, IDH1. Alternatively: Isocitrate + NADP+ <=> 2-Oxoglutarate + CO2 + NADPH + H+ (R00267, EC 1.1.1.42). Catalysed by isocitrate dehydrogenase: IDH2, IDH1. Alternatively: Isocitrate + NAD+ <=> 2-Oxoglutarate + CO2 + NADH + H+ (R00709, EC 1.1.1.41). Catalysed by isocitrate dehydrogenase (NAD+): IDH3A (100926332), IDH3G (100926870), IDH3B (100927370).
4) 2-Oxoglutarate + Enzyme N6-(lipoyl)lysine => [Dihydrolipoyllysine-residue succinyltransferase] S-succinyldihydrolipoyllysine. 2-Oxoglutarate + Thiamin diphosphate <=> 3-Carboxy-1-hydroxypropyl-ThPP + CO2 (R00621, EC 1.2.4.2). Catalysed by 2-oxoglutarate dehydrogenase E1 component: OGDHL (100922157), OGDH (100932157). Then: 3-Carboxy-1-hydroxypropyl-ThPP + Enzyme N6-(lipoyl)lysine <=> [Dihydrolipoyllysine-residue succinyltransferase] S-succinyldihydrolipoyllysine + Thiamin diphosphate (R03316, EC 1.2.4.2). Catalysed by 2-oxoglutarate dehydrogenase E1 component: OGDHL, OGDH. Alternatively: 2-Oxoglutarate + Enzyme N6-(lipoyl)lysine <=> [Dihydrolipoyllysine-residue succinyltransferase] S-succinyldihydrolipoyllysine + CO2 (R01700, EC 1.2.4.2). Catalysed by 2-oxoglutarate dehydrogenase E1 component: OGDHL, OGDH.
5) [Dihydrolipoyllysine-residue succinyltransferase] S-succinyldihydrolipoyllysine => Succinyl-CoA + Enzyme N6-(dihydrolipoyl)lysine. Succinyl-CoA + Enzyme N6-(dihydrolipoyl)lysine <=> CoA + [Dihydrolipoyllysine-residue succinyltransferase] S-succinyldihydrolipoyllysine (R02570, EC 2.3.1.61). Catalysed by 2-oxoglutarate dehydrogenase E2 component (dihydrolipoamide succinyltransferase): DLST (100931441).
6) Enzyme N6-(dihydrolipoyl)lysine <=> Enzyme N6-(lipoyl)lysine. Enzyme N6-(dihydrolipoyl)lysine + NAD+ <=> Enzyme N6-(lipoyl)lysine + NADH + H+ (R07618, EC 1.8.1.4). Catalysed by dihydrolipoyl dehydrogenase: DLD (100928831).
7) Succinyl-CoA <=> Succinate. GTP + Succinate + CoA <=> GDP + Orthophosphate + Succinyl-CoA (R00432, EC 6.2.1.4). Catalysed by succinyl-CoA synthetase alpha subunit: SUCLG1 (100923653); succinyl-CoA synthetase beta subunit: SUCLA2 (100915499), SUCLG2 (100930947). Alternatively: ITP + Succinate + CoA <=> IDP + Orthophosphate + Succinyl-CoA (R00727, EC 6.2.1.4). Catalysed by succinyl-CoA synthetase alpha subunit: SUCLG1; succinyl-CoA synthetase beta subunit: SUCLA2, SUCLG2.
8) Succinate <=> Fumarate. Quinone + Succinate <=> Hydroquinone + Fumarate (R02164, EC 1.3.5.1). Catalysed by succinate dehydrogenase (ubiquinone) flavoprotein subunit: SDHA (100931806); succinate dehydrogenase (ubiquinone) iron-sulfur subunit: SDHB (100924299); succinate dehydrogenase (ubiquinone) cytochrome b560 subunit: SDHC (100918297); succinate dehydrogenase (ubiquinone) membrane anchor subunit: SDHD (100916627).
9) Fumarate <=> (S)-Malate. (S)-Malate <=> Fumarate + H2O (R01082, EC 4.2.1.2). Catalysed by fumarate hydratase, class II: FH (100915344).
10) (S)-Malate <=> Oxaloacetate. (S)-Malate + NAD+ <=> Oxaloacetate + NADH + H+ (R00342, EC 1.1.1.37). Catalysed by malate dehydrogenase: MDH1 (100925139); malate dehydrogenase: MDH2 (100927693).

Pentose phosphate pathway (Pentose phosphate cycle) (module M00004, complete in this genome)
1) beta-D-Glucose 6-phosphate <=> D-Glucono-1,5-lactone 6-phosphate. beta-D-Glucose 6-phosphate + NADP+ <=> D-Glucono-1,5-lactone 6-phosphate + NADPH + H+ (R02736, EC 1.1.1.363, 1.1.1.49). Catalysed by glucose-6-phosphate 1-dehydrogenase: G6PD (100926440); hexose-6-phosphate dehydrogenase: H6PD (100924302). Alternatively: beta-D-Glucose 6-phosphate + NAD+ <=> D-Glucono-1,5-lactone 6-phosphate + NADH + H+ (R10907, EC 1.1.1.363). Catalysed by glucose-6-phosphate 1-dehydrogenase: G6PD.
2) D-Glucono-1,5-lactone 6-phosphate <=> 6-Phospho-D-gluconate. D-Glucono-1,5-lactone 6-phosphate + H2O <=> 6-Phospho-D-gluconate (R02035, EC 3.1.1.31). Catalysed by 6-phosphogluconolactonase: PGLS (100916001); hexose-6-phosphate dehydrogenase: H6PD.
3) 6-Phospho-D-gluconate <=> D-Ribulose 5-phosphate. 6-Phospho-D-gluconate + NADP+ <=> D-Ribulose 5-phosphate + CO2 + NADPH + H+ (R01528, EC 1.1.1.44). Catalysed by 6-phosphogluconate dehydrogenase: PGD (100920891). Alternatively: 6-Phospho-D-gluconate + NAD+ <=> D-Ribulose 5-phosphate + CO2 + NADH + H+ (R10221, EC 1.1.1.343). Catalysed by 6-phosphogluconate dehydrogenase: PGD.
4) D-Ribulose 5-phosphate <=> D-Xylulose 5-phosphate (R01529, EC 5.1.3.1). Catalysed by ribulose-phosphate 3-epimerase: RPE (100932440).
5) From the product of step 3: D-Ribulose 5-phosphate <=> D-Ribose 5-phosphate. D-Ribose 5-phosphate <=> D-Ribulose 5-phosphate (R01056, EC 5.3.1.6). Catalysed by ribose 5-phosphate isomerase A: RPIA (100915127).
6) D-Ribose 5-phosphate + D-Xylulose 5-phosphate <=> Sedoheptulose 7-phosphate + D-Glyceraldehyde 3-phosphate. Sedoheptulose 7-phosphate + D-Glyceraldehyde 3-phosphate <=> D-Ribose 5-phosphate + D-Xylulose 5-phosphate (R01641, EC 2.2.1.1). Catalysed by transketolase: TKT (100920276), TKTL1 (100921816).
7) Sedoheptulose 7-phosphate + D-Glyceraldehyde 3-phosphate <=> D-Erythrose 4-phosphate + D-Fructose 6-phosphate (R08575, EC 2.2.1.2). Catalysed by transaldolase: TALDO1 (100922508).
8) D-Erythrose 4-phosphate + D-Xylulose 5-phosphate <=> D-Fructose 6-phosphate + D-Glyceraldehyde 3-phosphate. D-Fructose 6-phosphate + D-Glyceraldehyde 3-phosphate <=> D-Erythrose 4-phosphate + D-Xylulose 5-phosphate (R01067, EC 2.2.1.1). Catalysed by transketolase: TKT, TKTL1.
9) D-Fructose 6-phosphate <=> alpha-D-Glucose 6-phosphate. alpha-D-Glucose 6-phosphate <=> D-Fructose 6-phosphate (R13199, EC 5.3.1.9). Catalysed by glucose-6-phosphate isomerase: GPI (100932827).
10) alpha-D-Glucose 6-phosphate <=> beta-D-Glucose 6-phosphate (R02739, EC 5.3.1.9). Catalysed by glucose-6-phosphate isomerase: GPI.

Glycolysis (Embden-Meyerhof pathway), glucose => pyruvate (module M00001, complete in this genome)
1) alpha-D-Glucose <=> alpha-D-Glucose 6-phosphate. ATP + alpha-D-Glucose <=> ADP + alpha-D-Glucose 6-phosphate (R01786, EC 2.7.1.1, 2.7.1.2). Catalysed by hexokinase: HK3 (100919294), HK1 (100926799), 100930478, HKDC1 (116421983); glucokinase: GCK (100918168). Alternatively: alpha-D-Glucose + ADP <=> alpha-D-Glucose 6-phosphate + AMP (R09085, EC 2.7.1.147). Catalysed by ADP-dependent glucokinase: ADPGK (100921460).
2) alpha-D-Glucose 6-phosphate <=> D-Fructose 6-phosphate. Reaction R13199 (GPI), as in step 9 of module M00004.
3) D-Fructose 6-phosphate <=> D-Fructose 1,6-bisphosphate. ATP + D-Fructose 6-phosphate <=> ADP + D-Fructose 1,6-bisphosphate (R00756, EC 2.7.1.11). Catalysed by 6-phosphofructokinase 1: PFKM (100926683), PFKL (100929505), PFKP (100932898).
4) D-Fructose 1,6-bisphosphate <=> Glycerone phosphate + D-Glyceraldehyde 3-phosphate (R01068, EC 4.1.2.13). Catalysed by fructose-bisphosphate aldolase, class I: ALDOB (100922025), ALDOC (100925451), ALDOA (100933117).
5) Glycerone phosphate <=> D-Glyceraldehyde 3-phosphate. D-Glyceraldehyde 3-phosphate <=> Glycerone phosphate (R01015, EC 5.3.1.1). Catalysed by triosephosphate isomerase (TIM): TPI1 (100915433).
6) D-Glyceraldehyde 3-phosphate <=> 3-Phospho-D-glyceroyl phosphate. D-Glyceraldehyde 3-phosphate + Orthophosphate + NAD+ <=> 3-Phospho-D-glyceroyl phosphate + NADH + H+ (R01061, EC 1.2.1.12). Catalysed by glyceraldehyde 3-phosphate dehydrogenase (phosphorylating): 100924949, 100929474, 100931492, GAPDH (100934721), 105749478, 116419101; glyceraldehyde-3-phosphate dehydrogenase (phosphorylating), spermatogenic: GAPDHS (100926127).
7) 3-Phospho-D-glyceroyl phosphate <=> 3-Phospho-D-glycerate. ATP + 3-Phospho-D-glycerate <=> ADP + 3-Phospho-D-glyceroyl phosphate (R01512, EC 2.7.2.3). Catalysed by phosphoglycerate kinase: PGK1 (100923470), 100925190, 100927854.
8) 3-Phospho-D-glycerate <=> 2-Phospho-D-glycerate. 2-Phospho-D-glycerate <=> 3-Phospho-D-glycerate (R01518, EC 5.4.2.11). Catalysed by 2,3-bisphosphoglycerate-dependent phosphoglycerate mutase: PGAM2 (100919118), PGAM1 (100930466); bisphosphoglycerate/phosphoglycerate mutase: BPGM (100920227).
9) 2-Phospho-D-glycerate <=> Phosphoenolpyruvate. 2-Phospho-D-glycerate <=> Phosphoenolpyruvate + H2O (R00658, EC 4.2.1.11). Catalysed by enolase 1/2/3: ENO2 (100916218), 100924827, 100925341, ENO3 (100935309); enolase 4: ENO4 (100916850).
10) Phosphoenolpyruvate <=> Pyruvate. ATP + Pyruvate <=> ADP + Phosphoenolpyruvate (R00200, EC 2.7.1.40). Catalysed by pyruvate kinase: PKM (100933765); pyruvate kinase isozymes R/L: PKLR (100930790).

De novo purine biosynthesis, PRPP + glutamine => IMP (module M00048, complete in this genome)
1) 5-Phospho-alpha-D-ribose 1-diphosphate + L-Glutamine <=> 5-Phosphoribosylamine. 5-Phosphoribosylamine + Diphosphate + L-Glutamate <=> L-Glutamine + 5-Phospho-alpha-D-ribose 1-diphosphate + H2O (R01072, EC 2.4.2.14). Catalysed by amidophosphoribosyltransferase: PPAT (100923283).
2) 5-Phosphoribosylamine <=> 5'-Phosphoribosylglycinamide. ATP + 5-Phosphoribosylamine + Glycine <=> ADP + Orthophosphate + 5'-Phosphoribosylglycinamide (R04144, EC 6.3.4.13). Catalysed by phosphoribosylamine--glycine ligase / phosphoribosylglycinamide formyltransferase / phosphoribosylformylglycinamidine cyclo-ligase: GART (100925249).
3) 5'-Phosphoribosylglycinamide <=> 5'-Phosphoribosyl-N-formylglycinamide. 10-Formyltetrahydrofolate + 5'-Phosphoribosylglycinamide <=> Tetrahydrofolate + 5'-Phosphoribosyl-N-formylglycinamide (R04325, EC 2.1.2.2). Catalysed by phosphoribosylamine--glycine ligase / phosphoribosylglycinamide formyltransferase / phosphoribosylformylglycinamidine cyclo-ligase: GART.
4) 5'-Phosphoribosyl-N-formylglycinamide <=> 2-(Formamido)-N1-(5'-phosphoribosyl)acetamidine. ATP + 5'-Phosphoribosyl-N-formylglycinamide + L-Glutamine + H2O <=> ADP + Orthophosphate + 2-(Formamido)-N1-(5'-phosphoribosyl)acetamidine + L-Glutamate (R04463, EC 6.3.5.3). Catalysed by phosphoribosylformylglycinamidine synthase: PFAS (100933741).
5) 2-(Formamido)-N1-(5'-phosphoribosyl)acetamidine <=> Aminoimidazole ribotide. ATP + 2-(Formamido)-N1-(5'-phosphoribosyl)acetamidine <=> ADP + Orthophosphate + Aminoimidazole ribotide (R04208, EC 6.3.3.1). Catalysed by phosphoribosylamine--glycine ligase / phosphoribosylglycinamide formyltransferase / phosphoribosylformylglycinamidine cyclo-ligase: GART.
6) Aminoimidazole ribotide <=> 5-Carboxyamino-1-(5-phospho-D-ribosyl)imidazole. Reaction R07404. No gene is listed for this step.
7) 5-Carboxyamino-1-(5-phospho-D-ribosyl)imidazole <=> 1-(5-Phospho-D-ribosyl)-5-amino-4-imidazolecarboxylate. Reaction R07405. No gene is listed for this step.
* Alternative to steps 6-7: Aminoimidazole ribotide <=> 1-(5-Phospho-D-ribosyl)-5-amino-4-imidazolecarboxylate. 1-(5-Phospho-D-ribosyl)-5-amino-4-imidazolecarboxylate <=> Aminoimidazole ribotide + CO2 (R04209, EC 4.1.1.21). Catalysed by phosphoribosylaminoimidazole carboxylase / phosphoribosylaminoimidazole-succinocarboxamide synthase: PAICS (100923019).
8) 1-(5-Phospho-D-ribosyl)-5-amino-4-imidazolecarboxylate <=> 1-(5'-Phosphoribosyl)-5-amino-4-(N-succinocarboxamide)-imidazole. ATP + 1-(5-Phospho-D-ribosyl)-5-amino-4-imidazolecarboxylate + L-Aspartate <=> ADP + Orthophosphate + 1-(5'-Phosphoribosyl)-5-amino-4-(N-succinocarboxamide)-imidazole (R04591, EC 6.3.2.6). Catalysed by phosphoribosylaminoimidazole carboxylase / phosphoribosylaminoimidazole-succinocarboxamide synthase: PAICS.
9) 1-(5'-Phosphoribosyl)-5-amino-4-(N-succinocarboxamide)-imidazole <=> 1-(5'-Phosphoribosyl)-5-amino-4-imidazolecarboxamide. 1-(5'-Phosphoribosyl)-5-amino-4-(N-succinocarboxamide)-imidazole <=> Fumarate + 1-(5'-Phosphoribosyl)-5-amino-4-imidazolecarboxamide (R04559, EC 4.3.2.2). Catalysed by adenylosuccinate lyase: ADSL (100915524).
10) 1-(5'-Phosphoribosyl)-5-amino-4-imidazolecarboxamide <=> 1-(5'-Phosphoribosyl)-5-formamido-4-imidazolecarboxamide. 10-Formyltetrahydrofolate + 1-(5'-Phosphoribosyl)-5-amino-4-imidazolecarboxamide <=> Tetrahydrofolate + 1-(5'-Phosphoribosyl)-5-formamido-4-imidazolecarboxamide (R04560, EC 2.1.2.3). Catalysed by phosphoribosylaminoimidazolecarboxamide formyltransferase / IMP cyclohydrolase: ATIC (100928290).
